Membrane Lipid Metabolism in an organism or community that the file does not name
Subsystem of E. coli iJR904 (bioasp/meneco-pp), a genome-scale metabolic model of an organism or community that the file does not name. It holds 14 reactions.
The model file names no subsystems; reactions are grouped by the subsystem or pathway that their identifiers have in BiGG, VMH, KEGG or MetaCyc, so a group may be only a fragment of its pathway.

1. Beta-ketoacyl-ACP synthase (2) (KAS15), EC 2.3.1.180
   Acetyl-CoA + H+ + Malonyl-[acyl-carrier protein] -> CO2 + CoA + Acetoacetyl-ACP  (cytosol)

2. Fatty acid biosynthesis (n-C12:0) (C120SN)
   Acetoacetyl-ACP + 14 H+ + 4 Malonyl-[acyl-carrier protein] + 10 NADPH -> 4 CO2 + 10 NADP+ + 5 H2O + Dodecanoyl-ACP (n-C12:0ACP) + 4 ACP  (cytosol)

3. Acetyl-CoA ACP transacylase (ACOATA), EC 2.3.1.-, 2.3.1.179, 2.3.1.180
   ACP + Acetyl-CoA <-> Acetyl-ACP + CoA  (cytosol)

4. Beta-ketoacyl-ACP synthase (KAS14), EC 2.3.1.-, 2.3.1.179, 2.3.1.180
   Acetyl-ACP + H+ + Malonyl-[acyl-carrier protein] -> CO2 + ACP + Acetoacetyl-ACP  (cytosol)

5. Fatty acid biosynthesis (n-C14:1) (C141SN)
   Acetoacetyl-ACP + 16 H+ + 5 Malonyl-[acyl-carrier protein] + 11 NADPH -> 5 CO2 + 11 NADP+ + 6 H2O + Cis-tetradec-7-enoyl-[acyl-carrier protein] (n-C14:1) + 5 ACP  (cytosol)

6. Phosphatidic acid synthase (Ecoli) (PASYN_EC)
   Glycerol 3-phosphate + 0.14 Cis-hexadec-9-enoyl-[acyl-carrier protein] (n-C16:1) + 0.04 Myristoyl-ACP (n-C14:0ACP) + Cis-octadec-11-enoyl-[acyl-carrier protein] (n-C18:1) + 0.72 Palmitoyl-ACP (n-C16:0ACP) + 0.1 Cis-tetradec-7-enoyl-[acyl-carrier protein] (n-C14:1) -> 0.02 Phosphatidate (E.coli) + 2 ACP  (cytosol)

7. CDP-Diacylglycerol synthetase (Ecoli) (DASYN_EC)
   CTP C9H12N3O14P3 + H+ + 0.02 Phosphatidate (E.coli) <-> 0.02 CDPdiacylglycerol (E coli) + Diphosphate  (cytosol)

8. Phosphatidylglycerol synthase (Ecoli) (PGSA_EC)
   0.02 CDPdiacylglycerol (E coli) + Glycerol 3-phosphate <-> H+ + 0.02 Phosphatidylglycerophosphate (Ecoli) + CMP C9H12N3O8P  (cytosol)

9. Phosphatidylserine syntase (Ecoli) (PSSA_EC)
   0.02 CDPdiacylglycerol (E coli) + ser-L <-> H+ + 0.02 Phosphatidylserine (Ecoli) + CMP C9H12N3O8P  (cytosol)

10. Phosphatidylglycerol phosphate phosphatase (Ecoli) (PGPP_EC), EC 3.1.3.27
   H2O + 0.02 Phosphatidylglycerophosphate (Ecoli) -> Phosphate + 0.02 Phosphatidylglycerol (Ecoli)  (cytosol)

11. Cardiolipin Synthase (E.coli) (CLPNS_EC)
   0.04 Phosphatidylglycerol (Ecoli) <-> Glycerol + 0.02 Cardiolipin (Ecoli)  (cytosol)

12. Fatty acid biosynthesis (n-C16:0) (C160SN)
   Acetoacetyl-ACP + 20 H+ + 6 Malonyl-[acyl-carrier protein] + 14 NADPH -> 6 CO2 + 14 NADP+ + 7 H2O + Palmitoyl-ACP (n-C16:0ACP) + 6 ACP  (cytosol)

13. Fatty acid biosynthesis (n-C16:1) (C161SN)
   Acetoacetyl-ACP + 19 H+ + 6 Malonyl-[acyl-carrier protein] + 13 NADPH -> 6 CO2 + 13 NADP+ + 7 H2O + Cis-hexadec-9-enoyl-[acyl-carrier protein] (n-C16:1) + 6 ACP  (cytosol)

14. Malonyl-ACP decarboxylase (MACPD), EC 2.3.1, 4.1.1.87
   H+ + Malonyl-[acyl-carrier protein] -> CO2 + Acetyl-ACP  (cytosol)